1720194.0 (lanl/friendlyNets): Valine, leucine and isoleucine biosynthesis
Organism: Clostridium sp. AT4
10 reactions and 10 genes.
The model file names no subsystems; reactions are grouped by the subsystem or pathway that their identifiers have in BiGG, VMH, KEGG or MetaCyc, so a group may be only a fragment of its pathway.

reaction | equation | compartment | EC | gene rule | PMID
rxn00902_c0: acetyl-CoA:3-methyl-2-oxobutanoate C-acetyltransferase (thioester-hydrolysing, carboxymethyl-forming) | H2O + Acetyl-CoA + 3-Methyl-2-oxobutanoate -> 2-Isopropylmalate + CoA + H+ | cytosol | 2.3.3.13, 4.1.3.12 | WP_066545849.1 | -
rxn02789_c0: 2-Isopropylmalate hydro-lyase | 2-Isopropylmalate <-> H2O + 2-Isopropylmaleate | cytosol | 4.2.1.33 | WP_066543935.1 or (WP_066543937.1 and WP_066543935.1) or WP_066543937.1 | -
rxn02811_c0: 3-Isopropylmalate hydro-lyase | 3-Isopropylmalate <-> 2-Isopropylmaleate + H2O | cytosol | 4.2.1.33 | WP_066543935.1 or (WP_066543937.1 and WP_066543935.1) or WP_066543937.1 | -
rxn03435_c0: (R)-2,3-Dihydroxy-3-methylpentanoate:NADP+ oxidoreductase (isomerizing) | 2,3-Dihydroxy-3-methylvalerate + NADP <-> (R)-3-Hydroxy-3-methyl-2-oxopentanoate + NADPH + H+ | cytosol | 1.1.1.86 | WP_066543932.1 | -
rxn03062_c0: 3-Isopropylmalate:NAD+ oxidoreductase | NAD + 3-Isopropylmalate <-> 2-isopropyl-3-oxosuccinate + NADH + H+ | cytosol | 1.1.1.85 | WP_066544574.1 | -
rxn01208_c0: 2-Oxo-4-methyl-3-carboxypentanoate decarboxylation | H+ + 2-isopropyl-3-oxosuccinate -> CO2 + 4MOP | cytosol | - | - | -
rxn03437_c0: (R)-2,3-Dihydroxy-3-methylpentanoate hydro-lyase | 2,3-Dihydroxy-3-methylvalerate -> H2O + 3MOP | cytosol | 4.2.1.9 | WP_066544573.1 or WP_066546255.1 or WP_066543212.1 | -
rxn00735_c0: (2R,3S)-3-methylmalate:NAD+ oxidoreductase | NADH + CO2 + 2-Oxobutyrate <-> D-erythro-3-Methylmalate + NAD | cytosol | 1.1.1.85 | WP_066544574.1 | -
rxn03068_c0: (R)-2,3-Dihydroxy-3-methylbutanoate:NADP+ oxidoreductase (isomerizing) | NADP + 2,3-Dihydroxy-isovalerate <-> 2-Oxo-3-hydroxyisovalerate + NADPH + H+ | cytosol | 1.1.1.86 | WP_066543932.1 | -
rxn08043_c0: pyruvate:2-oxobutanoate acetaldehydetransferase (decarboxylating) | Pyruvate + H+ + 2-Oxobutyrate -> 2-Aceto-2-hydroxybutanoate + CO2 | cytosol | 2.2.1.6 | WP_066544572.1 or WP_066544039.1 | -